KBase model GCF_000757825.1: Pantothenate and CoA biosynthesis
Organism: Cedecea neteri
12 reactions and 10 genes.
The model file names no subsystems; reactions are grouped by the subsystem or pathway that their identifiers have in BiGG, VMH, KEGG or MetaCyc, so a group may be only a fragment of its pathway.

reaction | equation | compartment | EC | gene rule | PMID
ATP:pantothenate 4'-phosphotransferase | ATP + PAN <-> ADP + H+ + 4-phosphopantothenate | cytosol | 2.7.1.33 | JT31_RS11100 | -
(R)-4'-Phosphopantothenate:L-cysteine ligase | CTP + L-Cysteine + 4-phosphopantothenate -> PPi + CMP + 2 H+ + (R)-4'-Phosphopantothenoyl-L-cysteine | cytosol | 6.3.2.5 | JT31_RS11955 | -
N-[(R)-4'-Phosphopantothenoyl]-L-cysteine carboxy-lyase | H+ + (R)-4'-Phosphopantothenoyl-L-cysteine -> CO2 + Phosphopantetheine | cytosol | 4.1.1.36 | JT31_RS11955 | -
ATP:pantetheine-4'-phosphate adenylyltransferase | ATP + Phosphopantetheine <-> PPi + Dephospho-CoA | cytosol | 2.7.7.3 | JT31_RS11930 | -
ATP:dephospho-CoA 3'-phosphotransferase | ATP + Dephospho-CoA -> ADP + CoA + H+ | cytosol | 2.7.1.24 | JT31_RS08500 | -
(R)-4'-Phosphopantothenate:L-cysteine ligase | ATP + L-Cysteine + 4-phosphopantothenate -> PPi + AMP + 2 H+ + (R)-4'-Phosphopantothenoyl-L-cysteine | cytosol | 6.3.2.5, 6.3.2.51 | JT31_RS11955 | -
(R)-Pantoate:NADP+ 2-oxidoreductase | NADP + Pantoate <-> NADPH + H+ + 2-Dehydropantoate | cytosol | 1.1.1.169 | JT31_RS11485 or JT31_RS07310 | -
5,10-Methylenetetrahydrofolate:3-methyl-2-oxobutanoate hydroxymethyltransferase | H2O + 3-Methyl-2-oxobutanoate + 5-10-Methylenetetrahydrofolate <-> Tetrahydrofolate + 2-Dehydropantoate | cytosol | 2.1.2.11 | JT31_RS08360 | -
2,3-Dihydroxy-3-methylbutanoate:NADP+ oxidoreductase (isomerizing) | NADPH + H+ + ALCTT <-> NADP + 2,3-Dihydroxy-isovalerate | cytosol | 1.1.1.86 | JT31_RS11485 | -
2,3-Dihydroxy-3-methylbutanoate hydro-lyase | 2,3-Dihydroxy-isovalerate -> H2O + 3-Methyl-2-oxobutanoate | cytosol | 4.2.1.9 | JT31_RS11500 | -
[Acyl-carrier-protein] 4'-pantetheine-phosphohydrolase | H2O + ACP -> 2 H+ + Phosphopantetheine + apo-ACP | cytosol | 3.1.4.14 | JT31_RS07410 | -
CoA:apo-[acyl-carrier-protein] pantetheinephosphotransferase | CoA + apo-ACP <-> Adenosine 3-5-bisphosphate + ACP | cytosol | 2.7.8.-, 2.7.8.7 | JT31_RS17105 | -